# Triacylglycerol Degradation TG(18:1(9Z)/20:0/18:2(9Z,12Z)) (SMP0012844, PW013707)

Organism: Arabidopsis thaliana
Category: Metabolite Pathway / Metabolic

## Steps
1. TG(18:1(9Z)/20:0/18:2(9Z,12Z)) + Water => DG(18:1(9Z)/20:0/0:0) + Linoleic acid + Hydrogen Ion; enzyme: triacylglycerol lipase (SDP1); EC 3.1.1.3
2. Water + DG(18:1(9Z)/20:0/0:0) => MG(0:0/20:0/0:0) + Oleic acid + Hydrogen Ion; enzyme: diglyceride lipase (?); EC 3.1.1.34/3.1.1.79
3. MG(0:0/20:0/0:0) => MG(20:0/0:0/0:0); spontaneous
4. Water + MG(20:0/0:0/0:0) => Glycerol + Arachidic acid + Hydrogen Ion; enzyme: acylhydrolase (DSEL); EC 3.1.1.23
5. Glycerol + Adenosine triphosphate <=> Adenosine diphosphate + Hydrogen Ion + Glycerol 3-phosphate; enzyme: glycerol kinase (NHO1); EC 2.7.1.30
6. Transport: Glycerol 3-phosphate [Cytosol] => Glycerol 3-phosphate [Mitochondrial Inner Membrane]; transporter: glycerol 3-phosphate transporter (?)
7. Glycerol 3-phosphate + an electron-transfer quinone => Glycerone phosphate + electron-transfer quinol; enzyme: glycerol-3-phosphate dehydrogenase (SDP6); EC 1.1.5.3

## Linked pathways
diacylglycerol and triacylglycerol biosynthesis via TG(18:1(9Z)/20:0/18:2(9Z,12Z))

## Proteins
glycerol kinase (NHO1, Q9M8L4); acylhydrolase (DSEL, O49523); glycerol 3-phosphate transporter (?, Z0Z000); glycerol-3-phosphate dehydrogenase (SDP6, Q9SS48); diglyceride lipase (?, Z0Z000); triacylglycerol lipase (SDP1, Q9LZA6)

## Metabolites
Adenosine diphosphate; Adenosine triphosphate; Arachidic acid; DG(18:1(9Z)/20:0/0:0); Glycerol; Glycerol 3-phosphate; Glycerone phosphate; Hydrogen Ion; Linoleic acid; MG(0:0/20:0/0:0); MG(20:0/0:0/0:0); Oleic acid; TG(18:1(9Z)/20:0/18:2(9Z,12Z)); Water; an electron-transfer quinone; electron-transfer quinol

## Description
In higher plants, the primary seed storage reserve is triacylglycerol rather than carbohydrates. Thus, triacylglycerol degradation is an important pathway from which plants obtain energy for growth. First, triacylglycerol lipase, an enzyme localized to the oil body (storage vacuole) membrane, catalyzes the conversion of a triglyceride into a 1,2-diglyceride. Second, the predicted enzyme diglyceride lipase (coloured orange in the image) is theorized to catalyze the conversion of a 1,2-diglyceride iinto a 2-acylglycerol. Third, a 2-acylglycerol is spontaneously converted into a 1-monoglyceride. Fourth, acylhydrolase catalyzes the conversion of a 1-monoglyceride into glycerol. Fifth, glycerol kinase catalyzes the conversion of glycerol into glycerol 3-phosphate. Sixth, glycerol-3-phosphate dehydrogenase (coloured dark green in the image), localized to the mitochondrial inner membrane, catalyzes the conversion of glycerol 3-phosphate into glycerone phosphate.

## References
PMID 22303259, PMID 21477884, PMID 14756771, PMID 12586344, PMID 11130712, PMID 27862469, PMID 11130713